Manihot_esculenta_SEED_model (dengxiao01/model_contorl): superpathway of fatty acid biosynthesis II (plant)
Organism: Manihot esculenta
12 reactions and 12 genes.
The model file names no subsystems; reactions are grouped by the subsystem or pathway that their identifiers have in BiGG, VMH, KEGG or MetaCyc, so a group may be only a fragment of its pathway.

- O-(S-3R-hydroxyhexadecanoylpantetheine-4'-phosphoryl)-L-serine residue <-> H2O + H+ + (2E)-Hexadecenoyl-[acp] in the stroma_0. (3R)-3-hydroxypalmitoyl-[acyl-carrier protein] hydro-lyase (hexadec-2-enoyl-[acyl-carrier protein]-forming) (EC 4.2.1.61), encoded by cassava4.1_015411m.
- NADH + H+ + (2E)-Hexadecenoyl-[acp] <-> NAD + Palmitoyl-ACP in the stroma_0. trans hexadecenoyl acp reductase d0 (EC 1.3.1.9), encoded by cassava4.1_009310m or cassava4.1_009220m.
- H2O + Palmitoyl-ACP <-> Palmitate + ACP in the stroma_0. fatty-acyl-ACP hydrolase (EC 3.1.2.14), encoded by cassava4.1_008489m or cassava4.1_008444m.
- Malonyl-acyl-carrierprotein- + Myristoyl-ACP <-> CO2 + 3-oxohexadecanoyl-acp + ACP in the stroma_0. 3-oxo-palmitoyl-[acyl-carrier protein] synthase (EC 2.3.1.41), encoded by cassava4.1_006991m or cassava4.1_005671m.
- NADP + O-(S-3R-hydroxyhexadecanoylpantetheine-4'-phosphoryl)-L-serine residue <-> NADPH + H+ + 3-oxohexadecanoyl-acp in the stroma_0. 3-oxo-palmitoyl-[acyl-carrier protein] reductase (EC 1.1.1.100), encoded by cassava4.1_025652m or cassava4.1_011672m or cassava4.1_011972m.
- 2 H+ + Malonyl-CoA + Palmitoyl-ACP <-> CoA + CO2 + 3-Oxostearoyl-[acp] in the stroma_0. 3-oxo-stearoyl-[acyl-carrier protein] synthase (EC 2.3.1.41), encoded by (cassava4.1_006991m or cassava4.1_005671m) or (cassava4.1_004654m or cassava4.1_004693m).
- (R)-3-Hydroxydecanoyl-[acyl-carrier protein] <-> H2O + O-(S-2E-decenoylpantetheine-4'-phosphoryl)-L-serine residue in the stroma_0. beta hydroxydecanoyl thioester dehydrase d0 (EC 4.2.1.60), encoded by cassava4.1_015411m.
- NAD + Decanoyl-ACP <-> NADH + H+ + O-(S-2E-decenoylpantetheine-4'-phosphoryl)-L-serine residue in the stroma_0. trans-delta2-decenoyl-[acp]-reductase (EC 1.3.1.9), encoded by cassava4.1_009310m or cassava4.1_009220m.
- NADPH + H+ + Acetoacetyl-ACP <-> NADP + Beta-3-hydroxybutyryl-ACPs in the stroma_0. acetoacetyl-[acyl-carrier protein] reductase (EC 1.1.1.100), encoded by cassava4.1_025652m or cassava4.1_011672m or cassava4.1_011972m.
- NADP + 3-Hydroxy-octanoyl-ACPs <-> NADPH + H+ + 3-oxooctanoyl-acp in the stroma_0. 3-oxo-octanoyl-[acyl-carrier protein] reductase (EC 1.1.1.100), encoded by cassava4.1_025652m or cassava4.1_011672m or cassava4.1_011972m.
- NADH + H+ + Crotonyl-ACPs <-> NAD + Butyryl-ACP in the stroma_0. crotonyl-[acp] reductase (EC 1.3.1.9), encoded by cassava4.1_009310m or cassava4.1_009220m.
- NAD + Myristoyl-ACP <-> NADH + 2 H+ + (2E)-Tetradecenoyl-[acp] in the stroma_0. trans tetradec 2 enoyl acp reductase d0 (EC 1.3.1.9), encoded by cassava4.1_009310m or cassava4.1_009220m.

Genes: cassava4.1_009310m, cassava4.1_009220m, cassava4.1_008489m, cassava4.1_008444m, cassava4.1_015411m, cassava4.1_025652m, cassava4.1_011672m, cassava4.1_011972m, cassava4.1_006991m, cassava4.1_005671m, cassava4.1_004654m, cassava4.1_004693m